One subsystem of Th17_SpecificModel_matlab (HelikarLab/COMO), a genome-scale metabolic model of Homo sapiens: 32 reactions and 22 genes.

1. Galactosylceramidase, EC 3.2.1.46
   D-Galactosyl-N-Acylsphingosine + H2O → N-Acylsphingosine + D-Glucose  (lysosome)
   Genes: GALC

2. Beta-N-Acetylhexosaminidase, EC 3.2.1.52
   Globoside + H2O → N-Acetyl-D-Galactosamine + Trihexosyl Ceramide  (lysosome)
   Genes: HEXB or HEXD or HEXA

3. Alpha-N-Acetylgalactosaminidase, EC 3.2.1.49
   N-Acetyl-D-galactosaminyl-N-Acetyl-D-galactosaminyl-1,3-D-galactosyl-1,4-D-galactosyl-1,4-D-glucosylceramide + H2O → N-Acetyl-D-Galactosamine + Globoside  (cytoplasm)
   Genes: NAGA

4. Beta-N-Acetylhexosaminidase, EC 3.2.1.52
   Globoside + H2O → N-Acetyl-D-Galactosamine + Trihexosyl Ceramide  (cytoplasm)
   Genes: HEXB or HEXD or HEXA

5. Alpha-Galactosidase, EC 3.2.1.22
   H2O + Trihexosyl Ceramide → D-Galactose + Galactosyl Glucosyl Ceramide  (cytoplasm)
   Genes: GLA

6. HMR 0809, EC 2.4.1.-
   Globoside + Uridine-5'-Diphosphate-D-Galactose → Galactosylgloboside + H+ + Uridine Diphosphate  (cytoplasm)

7. Beta-Galactoside Alpha-2, 3-Sialyltransferase, EC 2.4.99.4
   Cytidine-5'-Monophosphate-N-Acetyl-Beta-Neuraminate + Galactosylgloboside → Monosialylgalactosylgloboside + Cytidine 5'-Monophosphate  (cytoplasm)
   Genes: ST3GAL1 or ST3GAL4 or ST3GAL2

8. UDP-Alpha-D-Galactose:Sphingosine 1-Beta-Galactosyltransferase, EC 2.4.1.23
   Sphingosine + Uridine-5'-Diphosphate-D-Galactose ⇌ Psychosine + H+ + Uridine Diphosphate  (cytoplasm)

9. Ganglioside Galactosyltransferase, EC 2.4.1.62
   GalNac-Beta1->4(Neuac-Alpha2->8Neuac2->3)Gal-Beta1->4Glc-Beta1->1'Cer + Uridine-5'-Diphosphate-D-Galactose → Gd1B + H+ + Uridine Diphosphate  (cytoplasm)
   Genes: B3GALT4

10. Beta-Galactoside Alpha-2, 3-Sialyltransferase, EC 2.4.99.4
   Cytidine-5'-Monophosphate-N-Acetyl-Beta-Neuraminate + Gd1B → Cytidine 5'-Monophosphate + Gt1B + H+  (cytoplasm)
   Genes: ST3GAL1 or ST3GAL4 or ST3GAL2

11. Exo-Alpha-Sialidase, EC 3.2.1.18
   Gq1B + H2O → N-Acetylneuraminate + Gt1B  (cytoplasm)
   Genes: NEU2 or NEU3 or NEU4 or NEU1

12. HMR 0875, EC 2.4.1.-
   Lactotriaosylceramide + Uridine-5'-Diphosphate-D-Galactose → Paragloboside + H+ + Uridine Diphosphate  (cytoplasm)
   Genes: B4GALT1 or B4GALT2 or B4GALT4 or B4GALT3

13. HMR 0890, EC 2.4.1.-
   N-Acetyl-D-Glucosaminyl-1,3-Beta-D-Galactosyl-1,4-N-Acetyl-Beta-D-Glucosaminyl-1,3-Beta-D-Galactosyl-1,4-Beta-D-Glucosylceramide + Uridine-5'-Diphosphate-D-Galactose → Nlc6Cer + H+ + Uridine Diphosphate  (cytoplasm)
   Genes: B4GALT1 or B4GALT2 or B4GALT4 or B4GALT3

14. HMR 0907, EC 2.4.1.-
   (Gal)3 (Glc)1 (Glcnac)3 (Cer)1 + Uridine-5'-Diphosphate-D-Galactose → Lactoisooctaosylceramide ((Gal)4 (Glc)1 (GlcNAc)3 (Cer)1) + Uridine Diphosphate  (cytoplasm)

15. Re2675C2, EC 2.7.1.91
   Dihydroceramide + H+ + NADPH + Oxygen → N-Acylsphingosine + 2 H2O + NADP+  (cytoplasm)
   Note: taken from adipocyte model

16. RE2677, EC 2.4.1.47
   N-Acylsphingosine + Uridine-5'-Diphosphate-D-Galactose → D-Galactosyl-N-Acylsphingosine + H+ + Uridine Diphosphate  (cytoplasm)

17. RE2666
   D-Galactosyl-N-Acylsphingosine + Uridine-5'-Diphosphate-D-Galactose → Digalactosylceramide + H+ + Uridine Diphosphate  (cytoplasm)

18. RE2677, EC 2.4.1.47
   N-Acylsphingosine + Uridine-5'-Diphosphate-D-Galactose → D-Galactosyl-N-Acylsphingosine + H+ + Uridine Diphosphate  (extracellular)
   Note: IT - fixed proton

19. RE2677, EC 2.4.1.47
   N-Acylsphingosine + Uridine-5'-Diphosphate-D-Galactose → D-Galactosyl-N-Acylsphingosine + H+ + Uridine Diphosphate  (Golgi)

20. RE2677, EC 2.4.1.47
   N-Acylsphingosine + Uridine-5'-Diphosphate-D-Galactose → D-Galactosyl-N-Acylsphingosine + H+ + Uridine Diphosphate  (nucleus)
   Note: IT - fixed proton

21. Galactosylceramidase, EC 3.2.1.46
   Psychosine + H2O → D-Galactose + Sphingosine  (lysosome)
   Genes: GALC

22. Ganglioside Galactosyltransferase, EC 2.4.1.62
   Gibberellin A2 + Uridine-5'-Diphosphate-D-Galactose → Gibberellin A1 + H+ + Uridine Diphosphate  (cytoplasm)
   Genes: B3GALT4

23. Beta-Galactoside Alpha-2, 3-Sialyltransferase, EC 2.4.99.4
   Cytidine-5'-Monophosphate-N-Acetyl-Beta-Neuraminate + Gibberellin A1 → Cytidine 5'-Monophosphate + Gm1B + H+  (cytoplasm)
   Genes: ST3GAL1 or ST3GAL4 or ST3GAL2

24. Beta-Galactosidase, EC 3.2.1.23
   Gibberellin A1 + H2O → Gibberellin A2 + D-Galactose  (cytoplasm)
   Genes: LCT or GLB1L or GLB1

25. Beta-N-Acetylhexosaminidase, EC 3.2.1.52
   Gibberellin A2 + H2O → N-Acetyl-D-Galactosamine + Galactosyl Glucosyl Ceramide  (cytoplasm)
   Genes: HEXB or HEXD or HEXA

26. Exo-Alpha-Sialidase, EC 3.2.1.18
   Alpha-N-Acetylneuraminosyl-(2->3)-Beta-D-Galactosyl-(1->4)-Beta-D-Glucosylceramide + H2O → N-Acetylneuraminate + Galactosyl Glucosyl Ceramide  (cytoplasm)
   Genes: NEU2 or NEU3 or NEU4 or NEU1

27. Beta-N-Acetylhexosaminidase, EC 3.2.1.52
   N-Acetyl-Beta-D-Galactosaminyl-(1->4)-[Alpha-N-Acetylneuraminosyl-(2->3)]-Beta-D-Galactosyl-Beta-D-Glucosyl-(1<->1)-Ceramide Anion + H2O → N-Acetyl-D-Galactosamine + Alpha-N-Acetylneuraminosyl-(2->3)-Beta-D-Galactosyl-(1->4)-Beta-D-Glucosylceramide  (cytoplasm)
   Genes: HEXB or HEXD or HEXA

28. Ganglioside Galactosyltransferase, EC 2.4.1.62
   N-Acetyl-Beta-D-Galactosaminyl-(1->4)-[Alpha-N-Acetylneuraminosyl-(2->3)]-Beta-D-Galactosyl-Beta-D-Glucosyl-(1<->1)-Ceramide Anion + Uridine-5'-Diphosphate-D-Galactose → Ganglioside Gm1 + H+ + Uridine Diphosphate  (cytoplasm)
   Genes: B3GALT4

29. Beta-Galactosidase, EC 3.2.1.23
   Ganglioside Gm1 + H2O → D-Galactose + N-Acetyl-Beta-D-Galactosaminyl-(1->4)-[Alpha-N-Acetylneuraminosyl-(2->3)]-Beta-D-Galactosyl-Beta-D-Glucosyl-(1<->1)-Ceramide Anion  (cytoplasm)
   Genes: LCT or GLB1L or GLB1

30. Beta-Galactoside Alpha-2, 3-Sialyltransferase, EC 2.4.99.4
   Cytidine-5'-Monophosphate-N-Acetyl-Beta-Neuraminate + Ganglioside Gm1 → Cytidine 5'-Monophosphate + N-Acetylneuraminosyl-D-Galactosyl-N-Acetyl-D-Galactosaminyl-(N-Acetylneuraminosyl)-D-Galactosyl-D-Glucosylceramide Dianion + H+  (cytoplasm)
   Genes: ST3GAL1 or ST3GAL4 or ST3GAL2

31. HMR 0835, EC 2.4.1.92
   Gm2A + N-Acetyl-Beta-D-Galactosaminyl-(1->4)-[Alpha-N-Acetylneuraminosyl-(2->3)]-Beta-D-Galactosyl-Beta-D-Glucosyl-(1<->1)-Ceramide Anion → Gm2A:Gm2-Ganglioside  (lysosome)
   Genes: GM2A

32. Beta-N-Acetylhexosaminidase, EC 3.2.1.52
   Gm2A:Gm2-Ganglioside + H2O → Gm2A + N-Acetyl-D-Galactosamine + Alpha-N-Acetylneuraminosyl-(2->3)-Beta-D-Galactosyl-(1->4)-Beta-D-Glucosylceramide  (lysosome)
   Genes: HEXB or HEXD or HEXA

Subsystem: Glycosphingolipid metabolism